Phenylalanine, tyrosine and tryptophan biosynthesis in Yarrowia lipolytica CLIB122
Subsystem of blankName (JBiaggi/GECKO), a genome-scale metabolic model of Yarrowia lipolytica CLIB122. It holds 26 reactions and 18 genes.

- H2O + D-erythrose 4-phosphate + phosphoenolpyruvate → 7-phospho-2-dehydro-3-deoxy-D-arabino-heptonic acid + phosphate in the mitochondrion. 2-deoxy-D-arabino-heptulosonate 7-phosphate synthetase, encoded by YALI0B20020g or YALI0C06952g. Closed in the default model.
- H2O + D-erythrose 4-phosphate + phosphoenolpyruvate → phosphate + 7-phospho-2-dehydro-3-deoxy-D-arabino-heptonic acid in the cytoplasm. 3-deoxy-D-arabino-heptulosonate 7-phosphate synthetase, encoded by YALI0B20020g or YALI0C06952g.
- 7-phospho-2-dehydro-3-deoxy-D-arabino-heptonic acid → phosphate + 3-dehydroquinate in the cytoplasm. 3-dehydroquinate synthase, encoded by YALI0F12639g.
- 3-dehydroquinate → H2O + 3-dehydroshikimate in the cytoplasm. 3-dehydroquinate dehydratase, encoded by YALI0F12639g.
- H+_p+1 + NADPH + 3-dehydroshikimate → NADP(+) + shikimate in the cytoplasm. shikimate dehydrogenase, encoded by YALI0F12639g.
- NADP(+) + prephenate → NADPH + CO2 + 3-(4-hydroxyphenyl)pyruvate in the cytoplasm. prephenate dehydrogenase (NADP), encoded by YALI0F17644g.
- L-glutamate + 3-(4-hydroxyphenyl)pyruvate ⇌ 2-oxoglutarate + L-tyrosine in the cytoplasm. tyrosine transaminase, encoded by YALI0E20977g.
- 2-oxoglutarate + L-phenylalanine ⇌ L-glutamate + keto-phenylpyruvate in the cytoplasm. phenylalanine transaminase, encoded by YALI0E20977g.
- pyruvate + L-phenylalanine ⇌ L-alanine + keto-phenylpyruvate in the cytoplasm. phenylalanine transaminase, encoded by YALI0C05258g.
- L-alanine + 3-(4-hydroxyphenyl)pyruvate ⇌ pyruvate + L-tyrosine in the cytoplasm. tyrosine transaminase, encoded by YALI0C05258g.
- L-tryptophan + keto-phenylpyruvate → L-phenylalanine + indole-3-pyruvate in the cytoplasm. tryptophan transaminase, encoded by YALI0C05258g.
- oxygen + 3-(4-hydroxyphenyl)pyruvate → CO2 + homogentisate in the cytoplasm. 4-hydroxyphenylpyruvate dioxygenase, encoded by YALI0A01111g.
- oxygen + homogentisate → H+_p+1 + 4-maleyl-acetoacetate in the cytoplasm. homogentisate 1,2-dioxygenase, encoded by YALI0B21846g.
- H+_p+1 + 1-(2-carboxyphenylamino)-1-deoxy-D-ribulose 5-phosphate → H2O + CO2 + 1-C-(indol-3-yl)glycerol 3-phosphate in the cytoplasm. indole-3-glycerol-phosphate synthase, encoded by YALI0D11110g.
- L-serine + 1-C-(indol-3-yl)glycerol 3-phosphate → H2O + glyceraldehyde 3-phosphate + L-tryptophan in the cytoplasm. tryptophan synthase (indoleglycerol phosphate), encoded by YALI0F24893g.
- H+_p+1 + prephenate → H2O + CO2 + keto-phenylpyruvate in the cytoplasm. prephenate dehydratase, encoded by YALI0B17336g.
- 4-maleyl-acetoacetate ⇌ 4-fumaryl-acetoacetate in the cytoplasm. maleylacetoacetate isomerase, no gene assigned.
- H2O + 4-fumaryl-acetoacetate → H+_p+1 + fumarate + acetoacetate in the cytoplasm. fumarylacetoacetase, no gene assigned.
- ATP + shikimate → H+_p+1 + 3-phosphoshikimic acid + ADP in the cytoplasm. shikimate kinase, encoded by YALI0F12639g.
- phosphoenolpyruvate + 3-phosphoshikimic acid → phosphate + 5-O-(1-carboxyvinyl)-3-phosphoshikimic acid in the cytoplasm. 3-phosphoshikimate 1-carboxyvinyltransferase, encoded by YALI0F12639g.
- 5-O-(1-carboxyvinyl)-3-phosphoshikimic acid → phosphate + chorismate in the cytoplasm. chorismate synthase, encoded by YALI0D17930g.
- chorismate + L-glutamine → pyruvate + H+_p+1 + L-glutamate + anthranilate in the cytoplasm. anthranilate synthase, encoded by YALI0E14751g and YALI0D11110g.
- PRPP + anthranilate → diphosphate + N-(5-phospho-beta-D-ribosyl)anthranilate in the cytoplasm. anthranilate phosphoribosyltransferase, encoded by YALI0D27170g.
- N-(5-phospho-beta-D-ribosyl)anthranilate → 1-(2-carboxyphenylamino)-1-deoxy-D-ribulose 5-phosphate in the cytoplasm. phosphoribosylanthranilate isomerase, encoded by YALI0B07667g.
- chorismate → prephenate in the cytoplasm. chorismate mutase, encoded by YALI0E17479g.
- L-glutamate + 3-(4-hydroxyphenyl)pyruvate → 2-oxoglutarate + L-tyrosine in the peroxisome. tyrosine transaminase, encoded by YALI0B02178g or YALI0F29337g.

Genes: YALI0B20020g, YALI0C06952g, YALI0F12639g, YALI0D27170g, YALI0E14751g, YALI0D11110g, YALI0E17479g, YALI0D17930g, YALI0E20977g, YALI0B07667g, YALI0B17336g, YALI0F17644g, YALI0F24893g, YALI0B02178g, YALI0F29337g, YALI0C05258g, YALI0A01111g, YALI0B21846g